One subsystem of bin_017 (David-Lee86/min-com-choc), a genome-scale metabolic model of an organism or community that the file does not name: 7 reactions and 6 genes.

reaction | equation | compartment | EC | gene rule | PMID
RXN-15122 | L-threonine → (2Z)-2-aminobut-2-enoate + H2O + H+ | cytosol | - | - | -
RXN-15121 | (2Z)-2-aminobut-2-enoate → 2-iminobutanoate | cytosol | - | - | -
RXN-15123 | 2-iminobutanoate + H2O + H+ → 2-oxobutanoate + ammonium | cytosol | - | - | -
2-aceto-2-hydroxy-butyrate synthase | H+ + pyruvate + 2-oxobutanoate → (S)-2-aceto-2-hydroxybutanoate + CO2 | cytosol | - | (bin_017_contig9_271969_272496_+) or (bin_017_contig9_271301_271969_+) or (bin_017_contig9_270177_271304_+) | -
ketol-acid reductoisomerase (2-Acetolactate) | H+ + (S)-2-aceto-2-hydroxybutanoate + NADPH → (R)-2,3-dihydroxy-3-methylpentanoate + NADP+ | cytosol | - | bin_017_contig9_272496_273515_+ | -
2,3-Dihydroxy-3-methylvalerate dehydratase | (R)-2,3-dihydroxy-3-methylpentanoate → (3S)-3-methyl-2-oxopentanoate + H2O | cytosol | - | - | -
L-Isoleucine:2-oxoglutarate aminotransferase | L-glutamate + (3S)-3-methyl-2-oxopentanoate → L-isoleucine + 2-oxoglutarate | cytosol | - | (bin_017_contig6_331849_332598_+) or (bin_017_contig2_235675_236694_-) | -

Subsystem: L-isoleucine biosynthesis I (from threonine)